370_genome (pavan-kumar-s/community_modelling): NAD(P)/NADPH interconversion
Organism: an organism or community that the file does not name
9 reactions and 4 genes.

1. ATP:NAD+ 2'-phosphotransferase (rxn00077_c0), EC 2.7.1.23
   ATP + NAD -> H+ + ADP + NADP  (cytosol)
   Genes: NODE_1_291197_292216
   KEGG R00104; MetaNetX MNXR101882

2. ATP:NADH 2'-phosphotransferase (rxn00078_c0), EC 2.7.1.86, 2.7.1.96
   ATP + NADH -> H+ + ADP + NADPH  (cytosol)
   Genes: NODE_2_394877_396253
   KEGG R00105; MetaNetX MNXR106390

3. NADPH:NAD+ oxidoreductase (B-specific) (rxn00083_c0), EC 1.6.1.2, 1.6.1.3, 1.6.1.1
   NAD + NADPH <-> NADH + NADP  (cytosol)
   Genes: NODE_1_548391_549851 and NODE_1_549902_551263
   KEGG R00112; MetaNetX MNXR101898

4. NAD(P) transhydrogenase (periplasm) (rxn09295_c0), EC 1.6.1.2, 1.6.1.3, 1.6.1.1
   NADH [cytosol] + NADP [cytosol] + 2 H+ [extracellular space] -> 2 H+ [cytosol] + NAD [cytosol] + NADPH [cytosol]
   Genes: NODE_1_548391_549851 and NODE_1_549902_551263

5. NAD kinase (GTP) (rxn10056_c0), EC 2.7.1.23
   NAD + GTP -> H+ + NADP + GDP  (cytosol)
   Genes: NODE_1_291197_292216

6. NAD kinase (dATP) (rxn10057_c0), EC 2.7.1.23
   NAD + dATP -> H+ + NADP + dADP  (cytosol)
   Genes: NODE_1_291197_292216

7. NAD kinase (dGTP) (rxn10058_c0), EC 2.7.1.23
   NAD + dGTP -> H+ + NADP + dGDP  (cytosol)
   Genes: NODE_1_291197_292216

8. NAD kinase (dCTP) (rxn10059_c0), EC 2.7.1.23
   NAD + dCTP -> H+ + NADP + dCDP  (cytosol)
   Genes: NODE_1_291197_292216

9. NAD kinase (dTTP) (rxn10060_c0), EC 2.7.1.23
   NAD + TTP -> H+ + NADP + dTDP  (cytosol)
   Genes: NODE_1_291197_292216